One subsystem of KBase model GCF_000091305.1, a genome-scale metabolic model of Streptomyces scabiei 87.22: 26 reactions and 49 genes.
The model file names no subsystems; reactions are grouped by the subsystem or pathway that their identifiers have in BiGG, VMH, KEGG or MetaCyc, so a group may be only a fragment of its pathway.

- ATP + L-Aspartate <=> ADP + 4-Phospho-L-aspartate in the cytosol. ATP:L-aspartate 4-phosphotransferase (EC 2.7.2.4), encoded by SCAB_RS19810.
- NADPH + H+ + 4-Phospho-L-aspartate => NADP + Phosphate + L-Aspartate4-semialdehyde in the cytosol. L-Aspartate-4-semialdehyde:NADP+ oxidoreductase (phosphorylating) (EC 1.2.1.11), encoded by SCAB_RS19805 and SCAB_RS28455.
- NAD + L-Homoserine <=> NADH + H+ + L-Aspartate4-semialdehyde in the cytosol. L-Homoserine:NAD+ oxidoreductase (EC 1.1.1.3), encoded by SCAB_RS13740 and SCAB_RS01775.
- NADP + L-Homoserine <=> NADPH + H+ + L-Aspartate4-semialdehyde in the cytosol. L-Homoserine:NADP+ oxidoreductase (EC 1.1.1.3), encoded by SCAB_RS13740 and SCAB_RS01775.
- ATP + Glycerate <=> ADP + H+ + 3-Phosphoglycerate in the cytosol. ATP:(R)-glycerate 3-phosphotransferase (EC 2.7.1.31), encoded by SCAB_RS04080 or SCAB_RS08365.
- NAD + 3-Phosphoglycerate <=> NADH + H+ + 3-Phosphonooxypyruvate in the cytosol. 3-Phospho-D-glycerate:NAD+ 2-oxidoreductase (EC 1.1.1.95), encoded by SCAB_RS37035 and SCAB_RS09180 and SCAB_RS27440 and SCAB_RS12850 and SCAB_RS12825 and SCAB_RS08880.
- 2-Oxoglutarate + phosphoserine <=> L-Glutamate + 3-Phosphonooxypyruvate in the cytosol. 3-Phosphoserine:2-oxoglutarate aminotransferase (EC 2.6.1.52), encoded by SCAB_RS24395.
- H2O + O2 + Sarcosine => H2O2 + Glycine + Formaldehyde in the cytosol. Sarcosine:oxygen oxidoreductase (demethylating) (EC 1.5.3.1), encoded by SCAB_RS03235 and SCAB_RS07510 and SCAB_RS03230.
- H2O + Glycine + 5-10-Methylenetetrahydrofolate <=> L-Serine + Tetrahydrofolate in the cytosol. 5,10-Methylenetetrahydrofolate:glycine hydroxymethyltransferase (EC 2.1.2.1), encoded by SCAB_RS03190 and SCAB_RS13035 and SCAB_RS16890 and SCAB_RS13685.
- L-Serine => NH3 + Pyruvate in the cytosol. L-serine ammonia-lyase (EC 4.2.1.13, 4.3.1.17, 4.3.1.19), encoded by SCAB_RS03185 and SCAB_RS13040.
- L-Serine + Indoleglycerol phosphate => H2O + L-Tryptophan + Glyceraldehyde3-phosphate in the cytosol. L-serine hydro-lyase [adding 1-C-(indol-3-yl)glycerol 3-phosphate; L-tryptophan and glyceraldehyde-3-phosphate-forming] (EC 4.2.1.20), encoded by SCAB_RS32730 and SCAB_RS32725.
- Tetrahydrofolate + S-Aminomethyldihydrolipoylprotein => NH3 + 5-10-Methylenetetrahydrofolate + Dihydrolipolprotein in the cytosol. S-aminomethyldihydrolipoylprotein:(6S)-tetrahydrofolate aminomethyltransferase (ammonia-forming) (EC 2.1.2.10), encoded by SCAB_RS13030 and SCAB_RS13025.
- NAD + Dihydrolipolprotein <=> NADH + H+ + Lipoylprotein in the cytosol. dihydrolipoylprotein:NAD+ oxidoreductase (EC 1.8.1.4), encoded by SCAB_RS16430 or (SCAB_RS36565 and SCAB_RS13030) or SCAB_RS13030.
- Glycine + H+ + Lipoylprotein => CO2 + S-Aminomethyldihydrolipoylprotein in the cytosol. glycine:lipoylprotein oxidoreductase (decarboxylating and acceptor-aminomethylating) (EC 1.4.4.2), encoded by SCAB_RS36565.
- H2O + O2 + Glycine => NH3 + H2O2 + Glyoxalate in the cytosol. glycine:oxygen oxidoreductase (deaminating) (EC 1.4.3.19, 1.4.3.2, 1.4.3.3), encoded by SCAB_RS32360.
- L-Threonine <=> Glycine + Acetaldehyde in the cytosol. L-threonine acetaldehyde-lyase (glycine-forming) (EC 4.1.2.5), encoded by SCAB_RS39505.
- Acetyl-CoA + Glycine <=> CoA + L-2-Amino-acetoacetate in the cytosol. Acetyl-CoA:glycine C-acetyltransferase (EC 2.3.1.29), encoded by SCAB_RS06025.
- NAD + L-Threonine <=> NADH + H+ + L-2-Amino-acetoacetate in the cytosol. L-Threonine:NAD+ oxidoreductase (EC 1.1.1.103), encoded by SCAB_RS06030.
- ATP + L-Homoserine <=> ADP + H+ + O-Phospho-L-homoserine in the cytosol. ATP:L-homoserine O-phosphotransferase (EC 2.7.1.39), encoded by SCAB_RS13730.
- H2O + O-Phospho-L-homoserine => Phosphate + L-Threonine in the cytosol. O-phospho-L-homoserine phosphate-lyase (adding water;L-threonine-forming) (EC 4.2.3.1, 4.2.99.2), encoded by SCAB_RS13735 and SCAB_RS24055 and SCAB_RS15050.
- L-Threonine => NH3 + 2-Oxobutyrate in the cytosol. L-threonine ammonia-lyase (2-oxobutanoate-forming) (EC 4.3.1.19), encoded by SCAB_RS16280.
- H2O + phosphoserine => Phosphate + L-Serine in the cytosol. O-phospho-L-serine phosphohydrolase (EC 3.1.3.3), encoded by SCAB_RS41080 or (SCAB_RS18575 and SCAB_RS34165 and SCAB_RS19580).
- H2O + Cystathionine => NH3 + L-Cysteine + 2-Oxobutyrate in the cytosol. L-cystathionine cysteine-lyase (deaminating; 2-oxobutanoate-forming) (EC 4.4.1.1), encoded by SCAB_RS16300 and SCAB_RS21970.
- NAD + Choline <=> NADH + H+ + Betaine aldehyde in the cytosol. choline dehydrogenase (EC 1.1.1.1), encoded by SCAB_RS03280 and SCAB_RS42560.
- H2O + NAD + Betaine aldehyde => NADH + 2 H+ + BET in the cytosol. p-cumic alcohol:NAD+ oxidoreductase (EC 1.2.1.8), encoded by SCAB_RS42745 and SCAB_RS36425 and SCAB_RS03265.
- H2O + NADP + Betaine aldehyde => NADPH + 2 H+ + BET in the cytosol. p-Cumic alcohol:NADP+ oxidoreductase (EC 1.2.1.8), encoded by SCAB_RS42745 and SCAB_RS36425 and SCAB_RS03265.

Subsystem: Glycine, serine and threonine metabolism